Sesquiterpenoid and triterpenoid biosynthesis in Fluviicola taffensis (strain DSM 16823 / RW262 / RW262)
Subsystem of Path2Models BMID000000141601, a genome-scale metabolic model of Fluviicola taffensis (strain DSM 16823 / RW262 / RW262). It holds 4 reactions and 5 genes.
The model assigns no subsystems; reactions are grouped by the KEGG pathway of their KEGG reaction, so a group may be only a fragment of its pathway. Arrows are two-way because the pipeline did not curate directions.

1. farnesyl-diphosphate:farnesyl-diphosphate farnesyltransferase, EC 2.5.1.-, 2.5.1.103, 2.5.1.21, 2.5.1.96
   2 Farnesyl diphosphate <=> diphosphate(3-) + presqualene diphosphate  (intracellular)
   Genes: Fluta_3222 or MetaCyc_GHMH_952_MONOMER or MetaCyc_GHMH_3267_MONOMER
   KEGG R00702

2. presqualene-diphosphate diphosphate-lyase (reducing, squalene-forming), EC 1.3.1.-, 1.3.1.96, 2.5.1.21
   H(+) + presqualene diphosphate + NADPH <=> diphosphate(3-) + squalene + NADP(+)  (intracellular)
   Genes: Fluta_3222 or MetaCyc_GHMH_952_MONOMER or MetaCyc_GHMH_3267_MONOMER
   KEGG R02872

3. squalene,NADPH:oxygen oxidoreductase (2,3-epoxidizing), EC 1.14.13.132, 1.14.99.7
   H(+) + squalene + dioxygen + NADPH <=> (S)-2,3-epoxysqualene + H2O + NADP(+)  (intracellular)
   Genes: Fluta_3221 or MetaCyc_GHMH_3266_MONOMER
   KEGG R02874

4. 2-trans,6-trans-farnesol:NADP+ 1-oxidoreductase, EC 1.1.1.216
   H(+) + (2E,6E)-farnesal + NADPH <=> (2E,6E)-farnesol + NADP(+)  (intracellular)
   KEGG R03264

Genes: Fluta_3222, MetaCyc_GHMH_952_MONOMER, MetaCyc_GHMH_3267_MONOMER, Fluta_3221, MetaCyc_GHMH_3266_MONOMER